Glycerolipid metabolism in Anaerotignum lactatifermentans (metagenomic species pangenome msp_0242)
Subsystem of Gut microbiome atlas model msp_0242, a genome-scale metabolic model of Anaerotignum lactatifermentans (metagenomic species pangenome msp_0242). It holds 12 reactions.
The model file names no subsystems; reactions are grouped by the subsystem or pathway that their identifiers have in BiGG, VMH, KEGG or MetaCyc, so a group may be only a fragment of its pathway.

- NADH + H+ + Glycerone -> NAD + Glycerol in the cytosol. Glycerol:NAD+ oxidoreductase (EC 1.1.1.6), no gene assigned.
- ATP + Glycerol -> ADP + Glycerol-3-phosphate in the cytosol. ATP:glycerol 3-phosphotransferase (EC 2.7.1.30), no gene assigned.
- Glycerol-3-phosphate + Acyl-CoA -> CoA + 1-Acyl-sn-glycerol 3-phosphate in the cytosol. acyl-CoA:sn-glycerol-3-phosphate 1-O-acyltransferase (EC 2.3.1.15), no gene assigned.
- 1-Acyl-sn-glycerol 3-phosphate + Acyl-CoA -> CoA + 1,2-diacyl-sn-glycerol 3-phosphate in the cytosol. 1-acylglycerol-3-phosphate O-acyltransferase (EC 2.3.1.51), no gene assigned.
- NADH + H+ + D-Glyceraldehyde -> NAD + Glycerol in the cytosol. Glycerol:NAD+ oxidoreductase (EC 1.1.1.1, 1.1.1.2, 1.1.1.21, 1.1.1.72), no gene assigned.
- NADPH + H+ + Glycerone -> NADP + Glycerol in the cytosol. Glycerol:NADP+ 2-oxidoreductase (EC 1.1.1.156), no gene assigned.
- NADPH + H+ + D-Glyceraldehyde -> NADP + Glycerol in the cytosol. Glycerol:NADP+ oxidoreductase (EC 1.1.1.1, 1.1.1.2, 1.1.1.21, 1.1.1.72), no gene assigned.
- H2O + NAD + D-Glyceraldehyde -> NADH + 2 H+ + Glycerate in the cytosol. D-Glyceraldehyde:NAD+ oxidoreductase (EC 1.2.1.3), no gene assigned.
- NADH + H+ + 3-Hydroxypropanal -> NAD + 1,3-Propanediol in the cytosol. propane-1,3-diol:NAD+ 1-oxidoreductase (EC 1.1.1.202), no gene assigned.
- Phosphatidylglycerol + Diglucosyl-diacylglycerol <-> 1,2-Diacyl-sn-glycerol + Glycerophosphoglycoglycerolipid in the cytosol. Phosphatidylglycerol:membrane-derived-oligosaccharide-D-glucose (EC 2.7.8.20), no gene assigned.
- ATP + 1,2-Diacyl-sn-glycerol -> ADP + 1,2-diacyl-sn-glycerol 3-phosphate in the cytosol. ATP:1,2-diacylglycerol 3-phosphotransferase (EC 2.7.1.107), no gene assigned.
- H2O + DGDG -> Galactose + MGDG in the cytosol. Digalactosyl-diacylglycerol galactohydrolase (EC 3.2.1.22), no gene assigned.